One subsystem of AGORA 1.03 Bacteroides sp. 9_1_42FAA, a genome-scale metabolic model of Bacteroides sp. 9_1_42FAA: 25 reactions and 33 genes.

1. Acetyl Coenzyme A Synthetase, EC 6.2.1.1
   acetate + ATP + CoA -> Acetyl-CoA + AMP + Diphosphate  (cytosol)
   Genes: 457395.6.peg.1411

2. pyruvate dehydrogenase (dihydrolipoamide) reversible, EC 2.3.1.12, 2.3.1.168
   S-Acetyldihydrolipoamide + CoA <-> Acetyl-CoA + dihydrolipoamide  (cytosol)
   Genes: 457395.6.peg.4061

3. pyruvate dehydrogenase (dihydrolipoamide dehydrogenase)
   dihydrolipoamide + NAD+ -> H+ + lipoamide + NADH  (cytosol)
   Genes: 457395.6.peg.4059 or 457395.6.peg.765

4. pyruvate dehydrogenase (lipoamide), EC 1.2.4.1
   H+ + lipoamide + pyruvate -> S-Acetyldihydrolipoamide + CO2  (cytosol)

5. alcohol dehydrogenase (ethanol), EC 1.1.1.1, 1.1.1.71
   ethanol + NAD+ <-> acetaldehyde + H+ + NADH  (cytosol)
   Genes: 457395.6.peg.1107 or (457395.6.peg.4619 and 457395.6.peg.4620)

6. Enolase, EC 4.2.1.11
   D-Glycerate 2-phosphate <-> H2O + Phosphoenolpyruvate  (cytosol)
   Genes: 457395.6.peg.1013 or 457395.6.peg.1629

7. Pyruvate Kinase, EC 2.7.1.40
   ADP + H+ + Phosphoenolpyruvate -> ATP + pyruvate  (cytosol)
   Genes: 457395.6.peg.953

8. Pyruvate,phosphate dikinase., EC 2.7.9.1
   ATP + phosphate + pyruvate -> AMP + H+ + Phosphoenolpyruvate + Diphosphate  (cytosol)
   Genes: 457395.6.peg.2617

9. aldose 1-epimerase (glucose), reversible
   beta D-glucose <-> D-glucose  (cytosol)
   Genes: 457395.6.peg.1121 or (457395.6.peg.2369 and 457395.6.peg.2372) or 457395.6.peg.2467 or 457395.6.peg.3694

10. Hexokinase (D-Glucose:ATP), EC 2.7.1.1, 2.7.1.2
   ATP + D-glucose -> ADP + D-Glucose 6-phosphate + H+  (cytosol)
   Genes: 457395.6.peg.54

11. alpha-D-Glucose 6-phosphate ketol-isomerase, EC 5.1.3.15, 5.3.1.9
   D-Glucose 6-phosphate <-> beta-D-glucose 6-phosphate  (cytosol)
   Genes: 457395.6.peg.388

12. beta-D-Glucose 6-phosphate ketol-isomerase, EC 5.3.1.9
   beta-D-glucose 6-phosphate <-> D-Fructose 6-phosphate  (cytosol)
   Genes: 457395.6.peg.388

13. Phosphofructokinase, EC 2.7.1.11
   ATP + D-Fructose 6-phosphate -> ADP + D-Fructose 1,6-bisphosphate + H+  (cytosol)
   Genes: 457395.6.peg.3785 or 457395.6.peg.3826 or 457395.6.peg.856

14. Fructose-Bisphosphate Aldolase, EC 4.1.2.13
   D-Fructose 1,6-bisphosphate <-> Dihydroxyacetone phosphate + Glyceraldehyde 3-phosphate  (cytosol)
   Genes: 457395.6.peg.3880 or 457395.6.peg.4366

15. Triose-Phosphate Isomerase, EC 5.3.1.1
   Dihydroxyacetone phosphate <-> Glyceraldehyde 3-phosphate  (cytosol)
   Genes: 457395.6.peg.3926

16. Glyceraldehyde-3-Phosphate Dehydrogenase, EC 1.2.1.12, 1.2.1.59
   Glyceraldehyde 3-phosphate + NAD+ + phosphate <-> 3-Phospho-D-glyceroyl phosphate + H+ + NADH  (cytosol)
   Genes: 457395.6.peg.3739

17. Phosphoglycerate Kinase, EC 2.7.2.3
   3-Phospho-D-glycerate + ATP <-> 3-Phospho-D-glyceroyl phosphate + ADP  (cytosol)
   Genes: 457395.6.peg.2487

18. Fructose-Bisphosphatase, EC 3.1.3.11
   D-Fructose 1,6-bisphosphate + H2O -> D-Fructose 6-phosphate + phosphate  (cytosol)
   Genes: 457395.6.peg.2126 and 457395.6.peg.2127

19. Pyrophosphate--fructose 6-phosphate 1-phosphotransferase, beta subunit (EC 2.7.1.90)
   D-Fructose 6-phosphate + Diphosphate -> D-Fructose 1,6-bisphosphate + H+ + phosphate  (cytosol)
   Genes: 457395.6.peg.2405

20. Glucose-6-Phosphate Isomerase, EC 5.3.1.9
   D-Glucose 6-phosphate <-> D-Fructose 6-phosphate  (cytosol)
   Genes: 457395.6.peg.388

21. phosphoglucomutase
   beta D-Glucose 1-phosphate <-> beta-D-glucose 6-phosphate  (cytosol)
   Genes: 457395.6.peg.389

22. Phosphoglucomutase, EC 5.4.2.2, 5.4.2.5, 5.4.2.8
   D-Glucose 1-phosphate <-> D-Glucose 6-phosphate  (cytosol)
   Genes: 457395.6.peg.4492

23. ATPD-glucose 6-phosphotransferase
   ATP + beta D-glucose -> ADP + beta-D-glucose 6-phosphate + H+  (cytosol)
   Genes: 457395.6.peg.54

24. Phosphofructokinase, EC 2.7.1.11, 2.7.1.144, 2.7.1.56
   ATP + D-Tagatose 6-phosphate -> ADP + H+ + D-Tagatose 1,6-biphosphate  (cytosol)
   Genes: 457395.6.peg.3785 or 457395.6.peg.3826 or 457395.6.peg.856

25. Phosphoglycerate Mutase, EC 5.4.2.1, 5.4.2.11, 5.4.2.12
   D-Glycerate 2-phosphate <-> 3-Phospho-D-glycerate  (cytosol)
   Genes: 457395.6.peg.3149 or 457395.6.peg.3879

Genes: 457395.6.peg.1411, 457395.6.peg.1107, 457395.6.peg.4619, 457395.6.peg.4620, 457395.6.peg.1013, 457395.6.peg.1629, 457395.6.peg.3880, 457395.6.peg.4366, 457395.6.peg.2126, 457395.6.peg.2127, 457395.6.peg.388, 457395.6.peg.1121, 457395.6.peg.2369, 457395.6.peg.2372, 457395.6.peg.2467, 457395.6.peg.3694, 457395.6.peg.3739, 457395.6.peg.54, 457395.6.peg.4061, 457395.6.peg.4059, 457395.6.peg.765, 457395.6.peg.3785, 457395.6.peg.3826, 457395.6.peg.856, 457395.6.peg.2405, 457395.6.peg.2487, 457395.6.peg.3149, 457395.6.peg.3879, 457395.6.peg.4492, 457395.6.peg.389, 457395.6.peg.2617, 457395.6.peg.953, 457395.6.peg.3926

Subsystem: Glycolysis/gluconeogenesis